A KEGG organism pathway
Organism: Vreelandella neptunia MSP3 (Prokaryotes > Bacteria > other Gammaproteobacteria > Vreelandella)
Genes are placed on KEGG's reference pathway by orthology. The organism may not use every step.
Only part of this genome's gene assignments is listed here.

## Reaction sequence 1
Step 1: L-Glutamate => gamma-L-Glutamyl-L-cysteine. ATP + L-Glutamate + L-Cysteine <=> ADP + Orthophosphate + gamma-L-Glutamyl-L-cysteine (R00894, EC 6.3.2.2). Catalysed by glutamate---cysteine ligase: gshA (QEN58_06335).
Step 2: gamma-L-Glutamyl-L-cysteine => Glutathione. ATP + gamma-L-Glutamyl-L-cysteine + Glycine <=> ADP + Orthophosphate + Glutathione (R00497, EC 6.3.2.3). Catalysed by glutathione synthase: gshB (QEN58_00185).

## Further reactions
- NADPH + Glutathione disulfide => NADP+ + Glutathione. 2 Glutathione + NADP+ <=> Glutathione disulfide + NADPH + H+ (R00115, EC 1.8.1.7). Catalysed by glutathione reductase (NADPH): gorA (QEN58_09350).
- Glutathione => Glutathione disulfide. Hydrogen peroxide + 2 Glutathione <=> Glutathione disulfide + 2 H2O (R00274, EC 1.11.1.9). Catalysed by glutathione peroxidase: QEN58_13935.
- Cys-Gly => Glycine + L-Cysteine. Cys-Gly + H2O <=> L-Cysteine + Glycine (R00899, EC 3.4.11.1, 3.4.11.2). Catalysed by leucyl aminopeptidase: QEN58_02640; aminopeptidase N: pepN (QEN58_07030).
- R-S-Cysteinylglycine => S-Substituted L-cysteine + Glycine. R-S-Cysteinylglycine + H2O <=> S-Substituted L-cysteine + Glycine (R04951, EC 3.4.11.1, 3.4.11.2). Catalysed by leucyl aminopeptidase: QEN58_02640; aminopeptidase N: pepN.
- NADP+ => NADPH. Isocitrate + NADP+ <=> 2-Oxoglutarate + CO2 + NADPH + H+ (R00267, EC 1.1.1.42). Catalysed by isocitrate dehydrogenase: QEN58_05685.
- NADP+ => NADPH. beta-D-Glucose 6-phosphate + NADP+ <=> D-Glucono-1,5-lactone 6-phosphate + NADPH + H+ (R02736, EC 1.1.1.363, 1.1.1.49). Catalysed by glucose-6-phosphate 1-dehydrogenase: zwf (QEN58_11510).
- Putrescine => Spermidine. S-Adenosylmethioninamine + Putrescine <=> 5'-Methylthioadenosine + Spermidine (R01920, EC 2.5.1.16). Catalysed by spermidine synthase: speE (QEN58_18395).
- Cadaverine => Aminopropylcadaverine. S-Adenosylmethioninamine + Cadaverine <=> 5'-Methylthioadenosine + Aminopropylcadaverine (R08359, EC 2.5.1.16). Catalysed by spermidine synthase: speE.

Name of this pathway: Glutathione metabolism - Vreelandella neptunia MSP3
KEGG pathway half00480
Class: Metabolism > Metabolism of other amino acids

## Modules complete in this genome
- Glutathione biosynthesis, glutamate => glutathione (M00118)
